Pathway: Nucleotide metabolism - Streptomyces rapamycinicus
KEGG pathway src01232
Organism: Streptomyces rapamycinicus (Prokaryotes > Bacteria > Actinomycetota > Streptomyces)
The steps and any description are KEGG's general ones. This genome's genes are matched to them by orthology.
Class: Pathway map

[Deoxyribonucleotide biosynthesis, ADP/GDP/CDP/UDP => dATP/dGTP/dCTP/dUTP (module M00053, complete in this genome)]
1. ADP => dADP. dADP + Thioredoxin disulfide + H2O <=> Thioredoxin + ADP (R02017, EC 1.17.4.1). Catalysed by ribonucleoside-diphosphate reductase alpha chain: M271_14950, M271_17790; ribonucleoside-diphosphate reductase beta chain: M271_17795.
2. dADP <=> dATP. ATP + dADP <=> ADP + dATP (R01137, EC 2.7.4.6). Catalysed by nucleoside-diphosphate kinase: M271_32195.
3. New starting compound: GDP => dGDP. dGDP + Thioredoxin disulfide + H2O <=> GDP + Thioredoxin (R02019, EC 1.17.4.1). Catalysed by ribonucleoside-diphosphate reductase alpha chain: M271_14950, M271_17790; ribonucleoside-diphosphate reductase beta chain: M271_17795.
4. dGDP <=> dGTP. ATP + dGDP <=> ADP + dGTP (R01857, EC 2.7.4.6). Catalysed by nucleoside-diphosphate kinase: M271_32195.
5. New starting compound: CDP => dCDP. dCDP + Thioredoxin disulfide + H2O <=> Thioredoxin + CDP (R02024, EC 1.17.4.1). Catalysed by ribonucleoside-diphosphate reductase alpha chain: M271_14950, M271_17790; ribonucleoside-diphosphate reductase beta chain: M271_17795.
6. dCDP <=> dCTP. ATP + dCDP <=> ADP + dCTP (R02326, EC 2.7.4.6). Catalysed by nucleoside-diphosphate kinase: M271_32195.
7. New starting compound: UDP <=> dUDP. dUDP + Thioredoxin disulfide + H2O <=> Thioredoxin + UDP (R02018, EC 1.17.4.1). Catalysed by ribonucleoside-diphosphate reductase alpha chain: M271_14950, M271_17790; ribonucleoside-diphosphate reductase beta chain: M271_17795.
8. dUDP <=> dUTP. ATP + dUDP <=> ADP + dUTP (R02331, EC 2.7.4.6). Catalysed by nucleoside-diphosphate kinase: M271_32195.

[Pyrimidine deoxyribonucleotide biosynthesis, UDP => dTTP (module M00938, complete in this genome)]
1. UDP <=> dUDP. Reaction R02018 (M271_14950, M271_17790, M271_17795), as in step 7 of module M00053.
2. dUDP <=> dUTP. Reaction R02331 (M271_32195), as in step 8 of module M00053.
3. dUTP => dUMP. dUTP + H2O <=> dUMP + Diphosphate (R02100, EC 3.6.1.23). Catalysed by dUTP diphosphatase: M271_14705.
4. dUMP => dTMP. 5,10-Methylenetetrahydrofolate + dUMP + NADPH + H+ <=> Tetrahydrofolate + dTMP + NADP+ (R06613, EC 2.1.1.148). Catalysed by thymidylate synthase (FAD): M271_15230.
5. dTMP => dTDP. ATP + dTMP <=> ADP + dTDP (R02094, EC 2.7.4.9). Catalysed by dTMP kinase: M271_26590.
6. dTDP <=> dTTP. ATP + dTDP <=> ADP + dTTP (R02093, EC 2.7.4.6). Catalysed by nucleoside-diphosphate kinase: M271_32195.

[Guanine ribonucleotide biosynthesis, IMP => GDP,GTP (module M00050, complete in this genome)]
1. IMP => Xanthosine 5'-phosphate. IMP + NAD+ + H2O <=> Xanthosine 5'-phosphate + NADH + H+ (R01130, EC 1.1.1.205). Catalysed by IMP dehydrogenase: M271_21025, M271_21030.
2. Xanthosine 5'-phosphate => GMP. ATP + Xanthosine 5'-phosphate + Ammonia <=> AMP + Diphosphate + GMP (R01230, EC 6.3.5.2). Catalysed by GMP synthase (glutamine-hydrolysing): guaA (M271_28285). Alternatively: ATP + Xanthosine 5'-phosphate + L-Glutamine + H2O <=> AMP + Diphosphate + GMP + L-Glutamate (R01231, EC 6.3.5.2). Catalysed by GMP synthase (glutamine-hydrolysing): guaA.
3. GMP <=> GDP. ATP + GMP <=> ADP + GDP (R00332, EC 2.7.4.8). Catalysed by guanylate kinase: M271_10180.
4. GDP <=> GTP. ATP + GDP <=> ADP + GTP (R00330, EC 2.7.4.6). Catalysed by nucleoside-diphosphate kinase: M271_32195.

[Pyrimidine ribonucleotide biosynthesis, UMP => UDP/UTP,CDP/CTP (module M00052, complete in this genome)]
1. UMP <=> UDP. ATP + UMP <=> ADP + UDP (R00158, EC 2.7.4.22). Catalysed by uridylate kinase: M271_15675.
2. UDP <=> UTP. ATP + UDP <=> ADP + UTP (R00156, EC 2.7.4.6). Catalysed by nucleoside-diphosphate kinase: M271_32195.
3. UTP => CTP. ATP + UTP + Ammonia <=> ADP + Orthophosphate + CTP (R00571, EC 6.3.4.2). Catalysed by CTP synthase: M271_37455. Alternatively: ATP + UTP + L-Glutamine + H2O <=> ADP + Orthophosphate + CTP + L-Glutamate (R00573, EC 6.3.4.2). Catalysed by CTP synthase: M271_37455.
4. CTP <=> CDP. ATP + CDP <=> ADP + CTP (R00570, EC 2.7.4.6). Catalysed by nucleoside-diphosphate kinase: M271_32195.

[Adenine ribonucleotide degradation, AMP => Urate (module M00958, complete in this genome)]
1. AMP => IMP. Reaction R00181. No gene is listed for this step.
2. IMP => Inosine. IMP + H2O <=> Inosine + Orthophosphate (R01126, EC 3.1.3.5). Catalysed by 5'-nucleotidase: M271_27320; 5'-nucleotidase: M271_30435.
3. From the substrate of step 1: AMP => Adenosine. AMP + H2O <=> Adenosine + Orthophosphate (R00183, EC 3.1.3.5). Catalysed by 5'-nucleotidase: M271_27320; 5'-nucleotidase: M271_30435.
4. Adenosine => Inosine. Adenosine + H2O <=> Inosine + Ammonia (R01560, EC 3.5.4.4). Catalysed by adenosine deaminase: M271_21735, M271_28895; purine-nucleoside/S-methyl-5'-thioadenosine phosphorylase / adenosine deaminase: M271_35955.
5. Inosine <=> Hypoxanthine. Inosine + Orthophosphate <=> Hypoxanthine + alpha-D-Ribose 1-phosphate (R01863, EC 2.4.2.1). Catalysed by purine-nucleoside phosphorylase: M271_28980; purine-nucleoside/S-methyl-5'-thioadenosine phosphorylase / adenosine deaminase: M271_35955.
6. Hypoxanthine => Xanthine. Hypoxanthine + NAD+ + H2O <=> Xanthine + NADH + H+ (R01768, EC 1.17.1.4). Catalysed by xanthine dehydrogenase YagR molybdenum-binding subunit: M271_04540, M271_05465, M271_38220, M271_47250, M271_47820; xanthine dehydrogenase YagS FAD-binding subunit: M271_04535, M271_05460, M271_38225, M271_47245, M271_47825; xanthine dehydrogenase YagT iron-sulfur-binding subunit: M271_02655, M271_04530, M271_05455, M271_38230.
7. Xanthine => Urate. Xanthine + NAD+ + H2O <=> Urate + NADH + H+ (R02103, EC 1.17.1.4). Catalysed by xanthine dehydrogenase YagR molybdenum-binding subunit: M271_04540, M271_05465, M271_38220, M271_47250, M271_47820; xanthine dehydrogenase YagS FAD-binding subunit: M271_04535, M271_05460, M271_38225, M271_47245, M271_47825; xanthine dehydrogenase YagT iron-sulfur-binding subunit: M271_02655, M271_04530, M271_05455, M271_38230.

[Adenine ribonucleotide biosynthesis, IMP => ADP,ATP (module M00049, complete in this genome)]
1. IMP => N6-(1,2-Dicarboxyethyl)-AMP. GTP + IMP + L-Aspartate <=> GDP + Orthophosphate + N6-(1,2-Dicarboxyethyl)-AMP (R01135, EC 6.3.4.4). Catalysed by adenylosuccinate synthase: M271_23775.
2. N6-(1,2-Dicarboxyethyl)-AMP => AMP. N6-(1,2-Dicarboxyethyl)-AMP <=> Fumarate + AMP (R01083, EC 4.3.2.2). Catalysed by adenylosuccinate lyase: M271_07895.
3. AMP <=> ADP. ATP + AMP <=> 2 ADP (R00127, EC 2.7.4.3). Catalysed by adenylate kinase: M271_12100, M271_21375.
4. ADP <=> ATP. ATP + NDP <=> ADP + Nucleoside triphosphate (R00331, EC 2.7.4.6). Catalysed by nucleoside-diphosphate kinase: M271_32195.

[Guanine ribonucleotide degradation, GMP => Urate (module M00959, partly present)]
1. GMP => Guanosine. GMP + H2O <=> Guanosine + Orthophosphate (R01227, EC 3.1.3.5). Catalysed by 5'-nucleotidase: M271_27320; 5'-nucleotidase: M271_30435.
2. Guanosine <=> Guanine. Guanosine + Orthophosphate <=> Guanine + alpha-D-Ribose 1-phosphate (R02147, EC 2.4.2.1). Catalysed by purine-nucleoside phosphorylase: M271_28980; purine-nucleoside/S-methyl-5'-thioadenosine phosphorylase / adenosine deaminase: M271_35955.
3. Guanine => Xanthine. Reaction R01676. No gene is listed for this step.
4. Xanthine => Urate. Reaction R02103 (M271_04540, M271_05465, M271_38220, M271_47250, M271_47820, M271_04535, M271_05460, M271_38225, M271_47245, M271_47825, M271_02655, M271_04530, M271_05455, M271_38230), as in step 7 of module M00958.

[Further reactions]
* Adenine <=> AMP. AMP + Diphosphate <=> Adenine + 5-Phospho-alpha-D-ribose 1-diphosphate (R00190, EC 2.4.2.7). Catalysed by adenine phosphoribosyltransferase: M271_10355.
* Adenine => Hypoxanthine. Adenine + H2O <=> Hypoxanthine + Ammonia (R01244, EC 3.5.4.2). Catalysed by adenine deaminase: M271_33055.
* Hypoxanthine => IMP. IMP + Diphosphate <=> Hypoxanthine + 5-Phospho-alpha-D-ribose 1-diphosphate (R01132, EC 2.4.2.8). Catalysed by hypoxanthine phosphoribosyltransferase: M271_27110.
* GMP => IMP. IMP + Ammonia + NADP+ <=> GMP + NADPH + H+ (R01134, EC 1.7.1.7). Catalysed by GMP reductase: M271_10095.
* dGTP => Deoxyguanosine. dGTP + H2O <=> Deoxyguanosine + Triphosphate (R01856, EC 3.1.5.1). Catalysed by dGTPase: M271_33060.
* dGMP => Deoxyguanosine. dGMP + H2O <=> Deoxyguanosine + Orthophosphate (R01968, EC 3.1.3.5). Catalysed by 5'-nucleotidase: M271_27320; 5'-nucleotidase: M271_30435.
* Deoxyguanosine <=> Guanine. Deoxyguanosine + Orthophosphate <=> Guanine + 2-Deoxy-D-ribose 1-phosphate (R01969, EC 2.4.2.1). Catalysed by purine-nucleoside phosphorylase: M271_28980.
* Guanine => GMP. GMP + Diphosphate <=> Guanine + 5-Phospho-alpha-D-ribose 1-diphosphate (R01229, EC 2.4.2.8). Catalysed by hypoxanthine phosphoribosyltransferase: M271_27110.
* dGMP <=> dGDP. ATP + dGMP <=> ADP + dGDP (R02090, EC 2.7.4.8). Catalysed by guanylate kinase: M271_10180.
* Cytosine => Uracil. Cytosine + H2O <=> Uracil + Ammonia (R00974, EC 3.5.4.1). Catalysed by cytosine/creatinine deaminase: M271_21770.
* Uracil => UMP. UMP + Diphosphate <=> Uracil + 5-Phospho-alpha-D-ribose 1-diphosphate (R00966, EC 2.4.2.9). Catalysed by uracil phosphoribosyltransferase: M271_26035; pyrimidine operon attenuation protein / uracil phosphoribosyltransferase: M271_10225.
* UMP => Uridine. UMP + H2O <=> Uridine + Orthophosphate (R00963, EC 3.1.3.5). Catalysed by 5'-nucleotidase: M271_27320; 5'-nucleotidase: M271_30435.
* CMP => Cytidine. CMP + H2O <=> Cytidine + Orthophosphate (R00511, EC 3.1.3.5). Catalysed by 5'-nucleotidase: M271_27320; 5'-nucleotidase: M271_30435.
* CMP <=> CDP. ATP + CMP <=> ADP + CDP (R00512, EC 2.7.4.25). Catalysed by CMP/dCMP kinase: M271_37510.
* Cytidine => Uridine. Cytidine + H2O <=> Uridine + Ammonia (R01878, EC 3.5.4.5). Catalysed by cytidine deaminase: M271_11520, M271_28860.
* dUMP => dUDP. ATP + dUMP <=> ADP + dUDP (R02098, EC 2.7.4.9). Catalysed by dTMP kinase: M271_26590.
* dUMP => Deoxyuridine. dUMP + H2O <=> Deoxyuridine + Orthophosphate (R02102, EC 3.1.3.5). Catalysed by 5'-nucleotidase: M271_27320; 5'-nucleotidase: M271_30435.
* Deoxyuridine => dUMP. ATP + Deoxyuridine <=> ADP + dUMP (R02099, EC 2.7.1.21). Catalysed by thymidine kinase: M271_14780.
* dCMP => Deoxycytidine. dCMP + H2O <=> Deoxycytidine + Orthophosphate (R01664, EC 3.1.3.5). Catalysed by 5'-nucleotidase: M271_27320; 5'-nucleotidase: M271_30435.
* dCMP <=> dCDP. ATP + dCMP <=> ADP + dCDP (R01665, EC 2.7.4.25). Catalysed by CMP/dCMP kinase: M271_37510.
* Deoxycytidine => Deoxyuridine. Deoxycytidine + H2O <=> Deoxyuridine + Ammonia (R02485, EC 3.5.4.5). Catalysed by cytidine deaminase: M271_11520, M271_28860.
* dCTP => dUTP. dCTP + H2O <=> dUTP + Ammonia (R02325, EC 3.5.4.13). Catalysed by dCTP deaminase: M271_24055.
* dTMP => Thymidine. dTMP + H2O <=> Thymidine + Orthophosphate (R01569, EC 3.1.3.5). Catalysed by 5'-nucleotidase: M271_27320; 5'-nucleotidase: M271_30435.
* Thymidine => dTMP. ATP + Thymidine <=> ADP + dTMP (R01567, EC 2.7.1.21). Catalysed by thymidine kinase: M271_14780.
* Thymidine <=> Thymine. Thymidine + Orthophosphate <=> Thymine + 2-Deoxy-D-ribose 1-phosphate (R01570, EC 2.4.2.4). Catalysed by thymidine phosphorylase: M271_28865.
* Adenosine <=> AMP. ATP + Adenosine <=> ADP + AMP (R00185, EC 2.7.1.20). Catalysed by adenosine kinase: M271_35575.
* Adenosine <=> Adenine. Adenosine + Orthophosphate <=> Adenine + alpha-D-Ribose 1-phosphate (R01561, EC 2.4.2.1). Catalysed by purine-nucleoside phosphorylase: M271_28980; purine-nucleoside/S-methyl-5'-thioadenosine phosphorylase / adenosine deaminase: M271_35955.
* Xanthine => Xanthosine 5'-phosphate. Xanthosine 5'-phosphate + Diphosphate <=> Xanthine + 5-Phospho-alpha-D-ribose 1-diphosphate (R02142, EC 2.4.2.8). Catalysed by hypoxanthine phosphoribosyltransferase: M271_27110.
* Xanthosine 5'-phosphate => Xanthosine. Xanthosine 5'-phosphate + H2O <=> Xanthosine + Orthophosphate (R02719, EC 3.1.3.5). Catalysed by 5'-nucleotidase: M271_27320; 5'-nucleotidase: M271_30435.
* Xanthosine <=> Xanthine. Xanthosine + Orthophosphate <=> Xanthine + alpha-D-Ribose 1-phosphate (R02297, EC 2.4.2.1). Catalysed by purine-nucleoside phosphorylase: M271_28980.
* XTP => Xanthosine 5'-phosphate. XTP + H2O <=> Xanthosine 5'-phosphate + Diphosphate (R02720, EC 3.6.1.66). Catalysed by XTP/dITP diphosphohydrolase: M271_30330.
* dIDP <=> dITP. ATP + dIDP <=> ADP + dITP (R03530, EC 2.7.4.6). Catalysed by nucleoside-diphosphate kinase: M271_32195.
* dITP => 2'-Deoxyinosine 5'-phosphate. dITP + H2O <=> 2'-Deoxyinosine 5'-phosphate + Diphosphate (R03531, EC 3.6.1.66). Catalysed by XTP/dITP diphosphohydrolase: M271_30330.
* 2'-Deoxyinosine 5'-phosphate => Deoxyinosine. 2'-Deoxyinosine 5'-phosphate + H2O <=> Deoxyinosine + Orthophosphate (R12958, EC 3.1.3.5). Catalysed by 5'-nucleotidase: M271_27320; 5'-nucleotidase: M271_30435.
* Deoxyinosine <=> Hypoxanthine. Deoxyinosine + Orthophosphate <=> Hypoxanthine + 2-Deoxy-D-ribose 1-phosphate (R02748, EC 2.4.2.1). Catalysed by purine-nucleoside phosphorylase: M271_28980.
* IDP <=> ITP. ATP + IDP <=> ADP + ITP (R00722, EC 2.7.4.6). Catalysed by nucleoside-diphosphate kinase: M271_32195.
* dAMP <=> dADP. ATP + dAMP <=> ADP + dADP (R01547, EC 2.7.4.3). Catalysed by adenylate kinase: M271_12100, M271_21375.
* dAMP => Deoxyadenosine. dAMP + H2O <=> Deoxyadenosine + Orthophosphate (R02088, EC 3.1.3.5). Catalysed by 5'-nucleotidase: M271_27320; 5'-nucleotidase: M271_30435.
* Deoxyadenosine => Deoxyinosine. Deoxyadenosine + H2O <=> Deoxyinosine + Ammonia (R02556, EC 3.5.4.4). Catalysed by adenosine deaminase: M271_21735, M271_28895.
* Deoxyadenosine <=> Adenine. Deoxyadenosine + Orthophosphate <=> Adenine + 2-Deoxy-D-ribose 1-phosphate (R02557, EC 2.4.2.1). Catalysed by purine-nucleoside phosphorylase: M271_28980.

[Modules complete in this genome]
* Adenine ribonucleotide biosynthesis, IMP => ADP,ATP (M00049)
* Guanine ribonucleotide biosynthesis, IMP => GDP,GTP (M00050)
* Pyrimidine ribonucleotide biosynthesis, UMP => UDP/UTP,CDP/CTP (M00052)
* Deoxyribonucleotide biosynthesis, ADP/GDP/CDP/UDP => dATP/dGTP/dCTP/dUTP (M00053)
* Pyrimidine deoxyribonucleotide biosynthesis, UDP => dTTP (M00938)
* Adenine ribonucleotide degradation, AMP => Urate (M00958)
